# Nucleotide metabolism - Enterococcus durans
KEGG pathway edu01232
Organism: Enterococcus durans (Prokaryotes > Bacteria > Bacilli > Enterococcus)
Genes are placed on KEGG's reference pathway by orthology. The organism may not use every step.
Only part of this genome's gene assignments is listed here.
Class: Pathway map

## Pyrimidine deoxyribonucleotide biosynthesis, UDP => dTTP (module M00938, complete in this genome)
(1) UDP <=> dUDP. dUDP + Thioredoxin disulfide + H2O <=> Thioredoxin + UDP (R02018, EC 1.17.4.1). Catalysed by ribonucleoside-diphosphate reductase beta chain: LIU_12720.
(2) dUDP <=> dUTP. ATP + dUDP <=> ADP + dUTP (R02331, EC 2.7.4.6). Catalysed by nucleoside-diphosphate kinase: LIU_04620.
(3) dUTP => dUMP. dUTP + H2O <=> dUMP + Diphosphate (R02100, EC 3.6.1.23). Catalysed by dUTP diphosphatase: LIU_02000.
(4) dUMP => dTMP. dUMP + 5,10-Methylenetetrahydrofolate <=> Dihydrofolate + dTMP (R02101, EC 2.1.1.45). Catalysed by thymidylate synthase: LIU_06495.
(5) dTMP => dTDP. ATP + dTMP <=> ADP + dTDP (R02094, EC 2.7.4.9). Catalysed by dTMP kinase: LIU_11580.
(6) dTDP <=> dTTP. ATP + dTDP <=> ADP + dTTP (R02093, EC 2.7.4.6). Catalysed by nucleoside-diphosphate kinase: LIU_04620.

## Pyrimidine ribonucleotide biosynthesis, UMP => UDP/UTP,CDP/CTP (module M00052, complete in this genome)
(1) UMP <=> UDP. ATP + UMP <=> ADP + UDP (R00158, EC 2.7.4.22). Catalysed by uridylate kinase: pyrH (LIU_09800).
(2) UDP <=> UTP. ATP + UDP <=> ADP + UTP (R00156, EC 2.7.4.6). Catalysed by nucleoside-diphosphate kinase: LIU_04620.
(3) UTP => CTP. ATP + UTP + Ammonia <=> ADP + Orthophosphate + CTP (R00571, EC 6.3.4.2). Catalysed by CTP synthase: LIU_11790. Alternatively: ATP + UTP + L-Glutamine + H2O <=> ADP + Orthophosphate + CTP + L-Glutamate (R00573, EC 6.3.4.2). Catalysed by CTP synthase: LIU_11790.
(4) CTP <=> CDP. ATP + CDP <=> ADP + CTP (R00570, EC 2.7.4.6). Catalysed by nucleoside-diphosphate kinase: LIU_04620.

## Adenine ribonucleotide biosynthesis, IMP => ADP,ATP (module M00049, complete in this genome)
(1) IMP => N6-(1,2-Dicarboxyethyl)-AMP. GTP + IMP + L-Aspartate <=> GDP + Orthophosphate + N6-(1,2-Dicarboxyethyl)-AMP (R01135, EC 6.3.4.4). Catalysed by adenylosuccinate synthase: LIU_01235.
(2) N6-(1,2-Dicarboxyethyl)-AMP => AMP. N6-(1,2-Dicarboxyethyl)-AMP <=> Fumarate + AMP (R01083, EC 4.3.2.2). Catalysed by adenylosuccinate lyase: LIU_06980.
(3) AMP <=> ADP. ATP + AMP <=> 2 ADP (R00127, EC 2.7.4.3). Catalysed by adenylate kinase: LIU_00920.
(4) ADP <=> ATP. ATP + NDP <=> ADP + Nucleoside triphosphate (R00331, EC 2.7.4.6). Catalysed by nucleoside-diphosphate kinase: LIU_04620.

## Deoxyribonucleotide biosynthesis, ADP/GDP/CDP/UDP => dATP/dGTP/dCTP/dUTP (module M00053, partly present)
(1) ADP => dADP. dADP + Thioredoxin disulfide + H2O <=> Thioredoxin + ADP (R02017, EC 1.17.4.1). Catalysed by ribonucleoside-diphosphate reductase beta chain: LIU_12720.
(2) dADP <=> dATP. ATP + dADP <=> ADP + dATP (R01137, EC 2.7.4.6). Catalysed by nucleoside-diphosphate kinase: LIU_04620.
(3) New starting compound: GDP => dGDP. dGDP + Thioredoxin disulfide + H2O <=> GDP + Thioredoxin (R02019, EC 1.17.4.1). Catalysed by ribonucleoside-diphosphate reductase beta chain: LIU_12720.
(4) dGDP <=> dGTP. ATP + dGDP <=> ADP + dGTP (R01857, EC 2.7.4.6). Catalysed by nucleoside-diphosphate kinase: LIU_04620.
(5) New starting compound: CDP => dCDP. dCDP + Thioredoxin disulfide + H2O <=> Thioredoxin + CDP (R02024, EC 1.17.4.1). Catalysed by ribonucleoside-diphosphate reductase beta chain: LIU_12720.
(6) dCDP <=> dCTP. ATP + dCDP <=> ADP + dCTP (R02326, EC 2.7.4.6). Catalysed by nucleoside-diphosphate kinase: LIU_04620.
(7) New starting compound: UDP <=> dUDP. Reaction R02018 (LIU_12720), as in step 1 of module M00938.
(8) dUDP <=> dUTP. Reaction R02331 (LIU_04620), as in step 2 of module M00938.

## Guanine ribonucleotide biosynthesis, IMP => GDP,GTP (module M00050, partly present)
(1) IMP => Xanthosine 5'-phosphate. IMP + NAD+ + H2O <=> Xanthosine 5'-phosphate + NADH + H+ (R01130, EC 1.1.1.205). Catalysed by IMP dehydrogenase: LIU_01375.
(2) Xanthosine 5'-phosphate => GMP. ATP + Xanthosine 5'-phosphate + Ammonia <=> AMP + Diphosphate + GMP (R01230, EC 6.3.5.2). Catalysed by GMP synthase (glutamine-hydrolysing): LIU_01165. Alternatively: ATP + Xanthosine 5'-phosphate + L-Glutamine + H2O <=> AMP + Diphosphate + GMP + L-Glutamate (R01231, EC 6.3.5.2). Catalysed by GMP synthase (glutamine-hydrolysing): LIU_01165.
(3) GMP <=> GDP. Reaction R00332.
(4) GDP <=> GTP. ATP + GDP <=> ADP + GTP (R00330, EC 2.7.4.6). Catalysed by nucleoside-diphosphate kinase: LIU_04620.

## Further reactions
  Inosine <=> Hypoxanthine. Inosine + Orthophosphate <=> Hypoxanthine + alpha-D-Ribose 1-phosphate (R01863, EC 2.4.2.1). Catalysed by purine-nucleoside phosphorylase: LIU_01105; purine-nucleoside phosphorylase: LIU_01100.
  Guanosine <=> Guanine. Guanosine + Orthophosphate <=> Guanine + alpha-D-Ribose 1-phosphate (R02147, EC 2.4.2.1). Catalysed by purine-nucleoside phosphorylase: LIU_01105; purine-nucleoside phosphorylase: LIU_01100.
  Adenine <=> AMP. AMP + Diphosphate <=> Adenine + 5-Phospho-alpha-D-ribose 1-diphosphate (R00190, EC 2.4.2.7). Catalysed by adenine phosphoribosyltransferase: LIU_07545.
  Hypoxanthine => IMP. IMP + Diphosphate <=> Hypoxanthine + 5-Phospho-alpha-D-ribose 1-diphosphate (R01132, EC 2.4.2.8). Catalysed by hypoxanthine phosphoribosyltransferase: LIU_02335.
  GMP => IMP. IMP + Ammonia + NADP+ <=> GMP + NADPH + H+ (R01134, EC 1.7.1.7). Catalysed by GMP reductase: LIU_07045.
  Deoxyguanosine <=> Guanine. Deoxyguanosine + Orthophosphate <=> Guanine + 2-Deoxy-D-ribose 1-phosphate (R01969, EC 2.4.2.1). Catalysed by purine-nucleoside phosphorylase: LIU_01105; purine-nucleoside phosphorylase: LIU_01100.
  Guanine => GMP. GMP + Diphosphate <=> Guanine + 5-Phospho-alpha-D-ribose 1-diphosphate (R01229, EC 2.4.2.22, 2.4.2.8). Catalysed by hypoxanthine phosphoribosyltransferase: LIU_02335; xanthine phosphoribosyltransferase: LIU_06960.
  Uracil => UMP. UMP + Diphosphate <=> Uracil + 5-Phospho-alpha-D-ribose 1-diphosphate (R00966, EC 2.4.2.9). Catalysed by uracil phosphoribosyltransferase: LIU_04180; pyrimidine operon attenuation protein / uracil phosphoribosyltransferase: LIU_07785.
  Uridine => UMP. ATP + Uridine <=> ADP + UMP (R00964, EC 2.7.1.48). Catalysed by uridine kinase: LIU_00400.
  Uridine => UMP. GTP + Uridine <=> GDP + UMP (R00968, EC 2.7.1.48). Catalysed by uridine kinase: LIU_00400.
  Cytidine => CMP. ATP + Cytidine <=> ADP + CMP (R00513, EC 2.7.1.48). Catalysed by uridine kinase: LIU_00400.
  CMP <=> CDP. ATP + CMP <=> ADP + CDP (R00512, EC 2.7.4.25). Catalysed by CMP/dCMP kinase: LIU_06425.
  Cytidine => CMP. GTP + Cytidine <=> GDP + CMP (R00517, EC 2.7.1.48). Catalysed by uridine kinase: LIU_00400.
  Cytidine => Uridine. Cytidine + H2O <=> Uridine + Ammonia (R01878, EC 3.5.4.5). Catalysed by cytidine deaminase: LIU_01135.
  dCMP => dUMP. dCMP + H2O <=> dUMP + Ammonia (R01663, EC 3.5.4.12). Catalysed by dCMP deaminase: LIU_07175.
  dUMP => dUDP. ATP + dUMP <=> ADP + dUDP (R02098, EC 2.7.4.9). Catalysed by dTMP kinase: LIU_11580.
  dCMP <=> dCDP. ATP + dCMP <=> ADP + dCDP (R01665, EC 2.7.4.25). Catalysed by CMP/dCMP kinase: LIU_06425.
  Deoxycytidine => Deoxyuridine. Deoxycytidine + H2O <=> Deoxyuridine + Ammonia (R02485, EC 3.5.4.5). Catalysed by cytidine deaminase: LIU_01135.
  dTTP => dTMP. dTTP + H2O <=> dTMP + Diphosphate (R11323, EC 3.6.1.-). Catalysed by nucleoside triphosphate pyrophosphatase: LIU_00625.
  Adenosine <=> Adenine. Adenosine + Orthophosphate <=> Adenine + alpha-D-Ribose 1-phosphate (R01561, EC 2.4.2.1). Catalysed by purine-nucleoside phosphorylase: LIU_01105; purine-nucleoside phosphorylase: LIU_01100.
  Xanthine => Xanthosine 5'-phosphate. Xanthosine 5'-phosphate + Diphosphate <=> Xanthine + 5-Phospho-alpha-D-ribose 1-diphosphate (R02142, EC 2.4.2.22, 2.4.2.8). Catalysed by hypoxanthine phosphoribosyltransferase: LIU_02335; xanthine phosphoribosyltransferase: LIU_06960.
  Xanthosine <=> Xanthine. Xanthosine + Orthophosphate <=> Xanthine + alpha-D-Ribose 1-phosphate (R02297, EC 2.4.2.1). Catalysed by purine-nucleoside phosphorylase: LIU_01105; purine-nucleoside phosphorylase: LIU_01100.
  ATP => dATP. ATP + Formate <=> dATP + CO2 + H2O (R11634, EC 1.1.98.6). Catalysed by ribonucleoside-triphosphate reductase (formate): LIU_04975.
  GTP => dGTP. GTP + Formate <=> dGTP + CO2 + H2O (R11633, EC 1.1.98.6). Catalysed by ribonucleoside-triphosphate reductase (formate): LIU_04975.
  UTP => UMP. UTP + H2O <=> UMP + Diphosphate (R00662, EC 3.6.1.-). Catalysed by nucleoside triphosphate pyrophosphatase: LIU_00625.
  UTP => dUTP. UTP + Formate <=> dUTP + CO2 + H2O (R11635, EC 1.1.98.6). Catalysed by ribonucleoside-triphosphate reductase (formate): LIU_04975.
  CTP => CMP. CTP + H2O <=> CMP + Diphosphate (R00515, EC 3.6.1.-). Catalysed by nucleoside triphosphate pyrophosphatase: LIU_00625.
  CTP => dCTP. CTP + Formate <=> dCTP + CO2 + H2O (R11636, EC 1.1.98.6). Catalysed by ribonucleoside-triphosphate reductase (formate): LIU_04975.
  dIDP <=> dITP. ATP + dIDP <=> ADP + dITP (R03530, EC 2.7.4.6). Catalysed by nucleoside-diphosphate kinase: LIU_04620.
  Deoxyinosine <=> Hypoxanthine. Deoxyinosine + Orthophosphate <=> Hypoxanthine + 2-Deoxy-D-ribose 1-phosphate (R02748, EC 2.4.2.1). Catalysed by purine-nucleoside phosphorylase: LIU_01105; purine-nucleoside phosphorylase: LIU_01100.
  IDP <=> ITP. ATP + IDP <=> ADP + ITP (R00722, EC 2.7.4.6). Catalysed by nucleoside-diphosphate kinase: LIU_04620.
  dAMP <=> dADP. ATP + dAMP <=> ADP + dADP (R01547, EC 2.7.4.3). Catalysed by adenylate kinase: LIU_00920.
  Deoxyadenosine <=> Adenine. Deoxyadenosine + Orthophosphate <=> Adenine + 2-Deoxy-D-ribose 1-phosphate (R02557, EC 2.4.2.1). Catalysed by purine-nucleoside phosphorylase: LIU_01105; purine-nucleoside phosphorylase: LIU_01100.

## Modules complete in this genome
  Adenine ribonucleotide biosynthesis, IMP => ADP,ATP (M00049)
  Pyrimidine ribonucleotide biosynthesis, UMP => UDP/UTP,CDP/CTP (M00052)
  Pyrimidine deoxyribonucleotide biosynthesis, UDP => dTTP (M00938)
